Pseudomonas aeruginosa NCGM2 S1 (Bhagyasri20/ScRNA_seq): Valine, leucine and isoleucine degradation
Organism: Pseudomonas aeruginosa
5 reactions and 22 genes.
The model file names no subsystems; reactions are grouped by the subsystem or pathway that their identifiers have in BiGG, VMH, KEGG or MetaCyc, so a group may be only a fragment of its pathway.

- 4-methyl-2-oxopentanoate + CoA + NAD+ <=> CO2 + Isovaleryl-CoA + NADH in the cytosol. 2-oxoisovalerate dehydrogenase (acylating; 4-methyl-2-oxopentaoate) (EC 1.2.1, 1.2.1.25), no gene assigned.
- 3-methyl-2-oxobutanoate + CoA + NAD+ => CO2 + Isobutylyrl-CoA + NADH in the cytosol. 2-oxoisovalerate dehydrogenase (acylating; 3-methyl-2-oxobutanoate) (EC 1.2.1.25), no gene assigned.
- 2-Methylprop-2-enoyl-CoA + H2O => (S)-3-Hydroxyisobutyryl-CoA in the cytosol. 3-hydroxyacyl-CoA dehydratase (3-hydroxyisobutyryl-CoA) (EC 4.2.1.17), encoded by (1089456.5.peg.2711 or 1089456.5.peg.1459) or (1089456.5.peg.1859 or 1089456.5.peg.2102 or 1089456.5.peg.5928 or 1089456.5.peg.543 or 1089456.5.peg.1267 or 1089456.5.peg.4120 or 1089456.5.peg.3807 or 1089456.5.peg.3940 or 1089456.5.peg.4545).
- (2S,3S)-3-hydroxy-2-methylbutanoyl-CoA(4-) + NAD+ <=> 2-methylacetoacetyl-CoA(4-) + H+ + NADH in the cytosol. 3-hydroxyacyl-CoA dehydrogenase (2-Methylacetoacetyl-CoA) (EC 1.1.1.178, 1.1.1.35), encoded by (1089456.5.peg.2619 or 1089456.5.peg.4701 or 1089456.5.peg.6138 or 1089456.5.peg.4120 or 1089456.5.peg.5928 or 1089456.5.peg.2501) and 1089456.5.peg.2619.
- 2-methylacetoacetyl-CoA(4-) + CoA => Acetyl-CoA + Propionyl-CoA in the cytosol. 2-Methylacetyl-CoA thiolase (EC 2.3.1.16, 2.3.1.9), encoded by 1089456.5.peg.4042 or 1089456.5.peg.2618 or 1089456.5.peg.748 or 1089456.5.peg.4573 or 1089456.5.peg.2953 or 1089456.5.peg.4119 or 1089456.5.peg.5102.